# Cardiolipin Biosynthesis CL(18:2(9Z,12Z)/20:5(5Z,8Z,11Z,14Z,17Z)/18:0/22:5(7Z,10Z,13Z,16Z,19Z)) (SMP0296451)

Organism: Mus musculus
Category: Metabolite Pathway / Metabolic

## Description
Cardiolipin (CL) is an important component of the inner mitochondrial membrane where it constitutes about 20% of the total lipid composition. It is essential for the optimal function of numerous enzymes that are involved in mitochondrial energy metabolism (Wikipedia). Cardiolipin biosynthesis occurs mainly in the mitochondria, but there also exists an alternative synthesis route for CDP-diacylglycerol that takes place in the endoplasmic reticulum. This second route may supplement this pathway. All membrane-localized enzymes are coloured dark green in the image. First, dihydroxyacetone phosphate (or glycerone phosphate) from glycolysis is used by the cytosolic enzyme glycerol-3-phosphate dehydrogenase [NAD(+)] to synthesize sn-glycerol 3-phosphate. Second, the mitochondrial outer membrane enzyme glycerol-3-phosphate acyltransferase esterifies an acyl-group to the sn-1 position of sn-glycerol 3-phosphate to form 1-acyl-sn-glycerol 3-phosphate (lysophosphatidic acid or LPA). Third, the enzyme 1-acyl-sn-glycerol-3-phosphate acyltransferase converts LPA into phosphatidic acid (PA or 1,2-diacyl-sn-glycerol 3-phosphate) by esterifying an acyl-group to the sn-2 position of the glycerol backbone. PA is then transferred to the inner mitochondrial membrane to continue cardiolipin synthesis. Fourth, magnesium-dependent phosphatidate cytidylyltransferase catalyzes the conversion of PA into CDP-diacylglycerol. Fifth, CDP-diacylglycerol--glycerol-3-phosphate 3-phosphatidyltransferase synthesizes phosphatidylglycerophosphate (PGP). Sixth, phosphatidylglycerophosphatase and protein-tyrosine phosphatase dephosphorylates PGP to form phosphatidylglycerol (PG). Last, cardiolipin synthase catalyzes the synthesis of cardiolipin by transferring a phosphatidyl group from a second CDP-diacylglycerol to PG. It requires a divalent metal cation cofactor.

## References
PMID 3027100, PMID 3755721, PMID 3015943, PMID 1721057, PMID 16682971, PMID 16141072